Organism: Bos taurus
Category: Metabolic
Propagated by homology from PW037710

Description
A triglyceride (TG, triacylglycerol, TAG, or triacylglyceride) is an ester derived from glycerol and three fatty acids. Triglycerides are the main constituents of body fat in humans and other animals, as well as vegetable fat. They are also present in the blood to enable the bidirectional transference of adipose fat and blood glucose from the liver, and are a major component of human skin oils. (Wikipedia) De novo biosynthesis of triglycerides is also known as the phosphatidic acid pathway, and it is mainly associated with the liver and adipose tissue. All membrane-localized enzymes are coloured dark green in the image. First, dihydroxyacetone phosphate (or glycerone phosphate) from glycolysis is used by the cytosolic enzyme glycerol-3-phosphate dehydrogenase [NAD(+)] to synthesize sn-glycerol 3-phosphate. Second, the mitochondrial outer membrane enzyme glycerol-3-phosphate acyltransferase esterifies an acyl-group to the sn-1 position of sn-glycerol 3-phosphate to form 1-acyl-sn-glycerol 3-phosphate (lysophosphatidic acid or LPA). The next three steps are localized to the endoplasmic reticulum membrane. The enzyme 1-acyl-sn-glycerol-3-phosphate acyltransferase converts LPA into phosphatidic acid (1,2-diacyl-sn-glycerol 3-phosphate) by esterifying an acyl-group to the sn-2 position of the glycerol backbone. Next, magnesium-dependent phosphatidate phosphatase catalyzes the conversion of phosphatidic acid into diacylglycerol. Last, the enzyme diacylglycerol O-acyltransferase synthesizes triacylglycerol from diacylglycerol and a fatty acyl-CoA.

Proteins
Glycerol-3-phosphate dehydrogenase [NAD(+)], cytoplasmic (GPD1, Q5EA88)

Metabolites
Coenzyme A; DG(22:0/i-24:0/0:0); Dihydroxyacetone phosphate; Docosanoyl-CoA; Glycerol 3-phosphate; Heneicosanoyl-CoA; Hydrogen Ion; Isotetracosanoyl-CoA; LysoPA(22:0/0:0); NAD; NADH; PA(22:0/i-24:0); Phosphate; TG(22:0/i-24:0/21:0); Water

Reactions among these elements
1. Dihydroxyacetone phosphate + NADH => Glycerol 3-phosphate + NAD; catalyst: Glycerol-3-phosphate dehydrogenase [NAD(+)], cytoplasmic (GPD1)
2. Docosanoyl-CoA + Glycerol 3-phosphate => Coenzyme A + LysoPA(22:0/0:0); catalyst: Glycerol-3-phosphate acyltransferase (GNPAT)
3. LysoPA(22:0/0:0) + Isotetracosanoyl-CoA => Coenzyme A + PA(22:0/i-24:0); catalyst: 1-Acyl-sn-glycerol-3-phosphate acyltransferase (AGPAT1)
4. PA(22:0/i-24:0) + Water => DG(22:0/i-24:0/0:0) + Phosphate; catalyst: Phosphatidate phosphatase
5. DG(22:0/i-24:0/0:0) + Heneicosanoyl-CoA => TG(22:0/i-24:0/21:0) + Coenzyme A; catalyst: Diacylglycerol O-acyltransferase

Pathway: De Novo Triacylglycerol Biosynthesis TG(22:0/i-24:0/21:0) (PW163361)